One subsystem of SRR9206235.asm1 (Gibbons-Lab/2021_microbiome_course_data), a genome-scale metabolic model of an organism or community that the file does not name: 8 reactions and 7 genes.
The model file names no subsystems; reactions are grouped by the subsystem or pathway that their identifiers have in BiGG, VMH, KEGG or MetaCyc, so a group may be only a fragment of its pathway.

1. Acetyl CoA C acyltransferase  dodecanoyl CoA
   Acetyl-CoA + Dodecanoyl CoA n C120CoA <=> 3-Oxotetradecanoyl-CoA + CoA  (cytosol)
   MetaNetX MNXR95202

2. Acyl CoA dehydrogenase  2 methylbutnoyl CoA, EC 1.3.99.2
   2 2-Methylbutanoyl-CoA + O2 => 2 Trans-2-Methylbut-2-enoyl-CoA + 2 H2O  (cytosol)
   Genes: k141_9_28
   MetaNetX MNXR95309

3. Acyl CoA dehydrogenase  decanoyl CoA, EC 1.3.99.3
   Decanoyl CoA + NAD+ <=> Trans-Dec-2-enoyl-CoA + H+ + NADH  (cytosol)
   Genes: k141_9_28
   MetaNetX MNXR95312

4. Acyl CoA dehydrogenase  dodecanoyl CoA
   Dodecanoyl CoA n C120CoA + NAD+ <=> H+ + NADH + Trans Dodec 2 enoyl CoA  (cytosol)
   Genes: k141_9_28
   MetaNetX MNXR95314

5. 3 hydroxyacyl CoA dehydratase  3 hydroxydodecanoyl CoA, EC 4.2.1.17, 4.2.1.74
   (S)-3-Hydroxydodecanoyl-CoA <=> H2O + Trans Dodec 2 enoyl CoA  (cytosol)
   Genes: k141_48_52
   Rhea 31075, 31076; KEGG R04170; MetaNetX MNXR97890

6. Acyl-CoA dehydrogenase (hexadecanoyl-CoA)
   NAD+ + Palmitoyl-CoA (n-C16:0CoA) <=> H+ + Trans-Hexadec-2-enoyl-CoA + NADH  (cytosol)
   Genes: k141_9_28
   Rhea 46072, 46073; MetaNetX MNXR95316

7. 3 hydroxyacyl CoA dehydratase  3 hydroxybutanoyl CoA, EC 4.2.1.150, 4.2.1.17, 4.2.1.55
   S 3 Hydroxybutyryl CoA <=> Crotonoyl-CoA + H2O  (cytosol)
   Genes: k141_48_52
   Rhea 26558, 26559; KEGG R03026; MetaNetX MNXR97883

8. B-ketoacyl synthetase (n-C14:0), EC 2.3.1.41
   Acetyl-CoA + 17 H+ + 6 Malonyl CoA + 12 NADPH => 6 CO2 + 7 CoA + 5 H2O + 12 NADP+ + Tetradecanoate (n-C14:0)  (cytosol)
   Genes: (k141_17_18 and k141_68_16 and k141_71_16 and k141_80_19) or (k141_17_18 and k141_68_16 and k141_71_16 and k141_80_19 and k141_82_10)
   MetaNetX MNXR100917

Genes: k141_9_28, k141_48_52, k141_17_18, k141_68_16, k141_71_16, k141_80_19, k141_82_10

Subsystem: Lipids